fmt.metaG.01044A.bin.149.KEGGprot.extended (emmamglass/reconstructor): Glyoxylate and dicarboxylate metabolism
Organism: an organism or community that the file does not name
3 reactions and 7 genes.
The model file names no subsystems; reactions are grouped by the subsystem or pathway that their identifiers have in BiGG, VMH, KEGG or MetaCyc, so a group may be only a fragment of its pathway.
Gene identifiers with a prefix, such as rto:RTO_23480, appear to be sequence matches in KEGG and can belong to other species.

1. (R,R)-Tartrate Hydro-Lyase (Oxaloacetate-Forming), EC 4.2.1.32
   Tartrate → H2O + Oxaloacetate  (cytosol)
   Genes: rto:RTO_23480 or rto:RTO_23470

2. Phosphoglycolate Phosphatase, Glyoxysomal, EC 3.1.3.18
   2-Phosphoglycolate + H2O → Glycolate + Phosphate  (cytosol)
   Genes: rob:CK5_09400 or csci:HDCHBGLK_03145 or rob:CK5_07180 or rob:CK5_09960

3. 2-Keto-4-Hydroxyglutaric Aldolase, EC 4.1.3.16, 4.1.3.42
   4-Hydroxy-2-oxoglutarate ⇌ Glyoxalate + Pyruvate  (cytosol)
   Genes: blau:DQQ01_05265